SRR9222209.asm1 (Gibbons-Lab/2021_microbiome_course_data): Threonine and Lysine Metabolism
Organism: an organism or community that the file does not name
17 reactions and 17 genes.
The model file names no subsystems; reactions are grouped by the subsystem or pathway that their identifiers have in BiGG, VMH, KEGG or MetaCyc, so a group may be only a fragment of its pathway.

1. Aminopropanol dehydrogenase reversible (APPLDHr), EC 1.1.1.75, 2.3.1.37
   Aminoacetone + H+ + Nicotinamide adenine dinucleotide - reduced <=> 1-Aminopropan-2-ol + Nicotinamide adenine dinucleotide  (cytosol)

2. Aspartate kinase (ASPK), EC 2.7.2.4
   L-Aspartate + ATP <=> 4-Phospho-L-aspartate + ADP  (cytosol)
   Genes: k141_119_21 or k141_44_35

3. Aspartate-semialdehyde dehydrogenase (ASAD), EC 1.2.1.11
   L-Aspartate 4-semialdehyde + Nicotinamide adenine dinucleotide phosphate + Phosphate <=> 4-Phospho-L-aspartate + H+ + Nicotinamide adenine dinucleotide phosphate - reduced  (cytosol)
   Genes: k141_131_129

4. L-allo-threonine dehydrogenase (ATHRDHr), EC 1.1.1.381
   L-Allo-threonine + Nicotinamide adenine dinucleotide phosphate <=> L-2-Amino-3-oxobutanoate + H+ + Nicotinamide adenine dinucleotide phosphate - reduced  (cytosol)

5. Homoserine dehydrogenase (NADPH) (HSDy), EC 1.1.1.3
   L-Homoserine + Nicotinamide adenine dinucleotide phosphate <=> L-Aspartate 4-semialdehyde + H+ + Nicotinamide adenine dinucleotide phosphate - reduced  (cytosol)
   Genes: k141_44_33 or k141_44_35

6. Dihydrodipicolinate synthase (DHDPS)
   L-Aspartate 4-semialdehyde + Pyruvate => 2,3-Dihydrodipicolinate + 2 H2O + H+  (cytosol)
   Genes: k141_131_128 or k141_50_17

7. Dihydrodipicolinate reductase (NADPH) (DHDPRy), EC 1.3.1.26
   2,3-Dihydrodipicolinate + H+ + Nicotinamide adenine dinucleotide phosphate - reduced => Nicotinamide adenine dinucleotide phosphate + 2,3,4,5-Tetrahydrodipicolinate  (cytosol)
   Genes: k141_131_127

8. Tetrahydrodipicolinate succinylase (THDPS), EC 2.3.1.117
   H2O + Succinyl-CoA + 2,3,4,5-Tetrahydrodipicolinate => Coenzyme A + N-Succinyl-2-L-amino-6-oxoheptanedioate  (cytosol)

9. Succinyldiaminopimelate transaminase (SDPTA), EC 2.6.1.17
   2-Oxoglutarate + N-Succinyl-LL-2,6-diaminoheptanedioate <=> L-Glutamate + N-Succinyl-2-L-amino-6-oxoheptanedioate  (cytosol)
   Genes: k141_81_43 or k141_83_61 or k141_87_26

10. Homoserine kinase (HSK), EC 2.7.1.39
   ATP + L-Homoserine => ADP + H+ + O-Phospho-L-homoserine  (cytosol)
   Genes: k141_44_34

11. Threonine synthase (THRS), EC 4.2.3.1
   H2O + O-Phospho-L-homoserine => Phosphate + L-Threonine  (cytosol)
   Genes: k141_28_23

12. Threonine aldolase (THRA), EC 4.1.2.48, 4.1.2.5
   L-Threonine => Acetaldehyde + Glycine  (cytosol)
   Genes: k141_127_22

13. Succinyl-diaminopimelate desuccinylase (SDPDS), EC 3.5.1.18
   H2O + N-Succinyl-LL-2,6-diaminoheptanedioate => LL-2,6-Diaminoheptanedioate + Succinate  (cytosol)
   Genes: k141_68_4 or k141_87_148

14. Diaminopimelate epimerase (DAPE), EC 5.1.1.7
   LL-2,6-Diaminoheptanedioate <=> Meso-2,6-Diaminoheptanedioate  (cytosol)
   Genes: k141_87_28

15. Diaminopimelate decarboxylase (DAPDC), EC 4.1.1.20
   Meso-2,6-Diaminoheptanedioate + H+ => CO2 + L-Lysine  (cytosol)
   Genes: k141_28_15

16. Lysine decarboxylase (LYSDC), EC 4.1.1.18
   H+ + L-Lysine => 1,5-Diaminopentane + CO2  (cytosol)

17. L-allo-Threonine Aldolase (THRA2)
   L-Allo-threonine => Acetaldehyde + Glycine  (cytosol)
   Genes: k141_127_22

Genes: k141_131_129, k141_119_21, k141_44_35, k141_28_15, k141_87_28, k141_131_127, k141_131_128, k141_50_17, k141_44_33, k141_44_34, k141_68_4, k141_87_148, k141_81_43, k141_83_61, k141_87_26, k141_127_22, k141_28_23